Lactobacillus harbinensis DSM 16991 (Tjmoutinho/Lactobacillus): Carbon fixation in photosynthetic organisms
Organism: Schleiferilactobacillus harbinensis DSM 16991
3 reactions and 5 genes.
The model file names no subsystems; reactions are grouped by the subsystem or pathway that their identifiers have in BiGG, VMH, KEGG or MetaCyc, so a group may be only a fragment of its pathway.

- H2O + Sedoheptulose 1,7-bisphosphate => Phosphate + Sedoheptulose7-phosphate in the cytosol. Sedoheptulose 1,7-bisphosphate 1-phosphohydrolase (EC 3.1.3.11, 3.1.3.37), encoded by 1122147_._4_._peg_._238.
- Phosphate + D-fructose-6-phosphate => H2O + Acetylphosphate + D-Erythrose4-phosphate in the cytosol. D-fructose-6-phosphate D-erythrose-4-phosphate-lyase (adding phosphate; acetyl-phosphate-forming) (EC 4.1.2.22), encoded by 1122147_._4_._peg_._1210 or 1122147_._4_._peg_._551.
- D-fructose-6-phosphate + Glyceraldehyde3-phosphate <=> D-Xylulose5-phosphate + D-Erythrose4-phosphate in the cytosol. D-Fructose 6-phosphate:D-glyceraldehyde-3-phosphate glycolaldehyde transferase (EC 2.2.1.1), encoded by 1122147_._4_._peg_._2508 or 1122147_._4_._peg_._2507.